Reactions with no subsystem in Escherichia coli (genome 562.11479) (part 1 of 4)
Subsystem of BiGGr 562_11479, a genome-scale metabolic model of Escherichia coli (genome 562.11479). It holds 578 reactions and 255 genes.

- ADP alpha-D-glucoside(2-) => ADP(3-) + Glycogen + hydron in the cytosol. Glycogen synthase (ADPGlc), encoded by FHEAKKOM_02650.
- Glycogen + phosphate => D-glucopyranose 1-phosphate(2-) in the cytosol. Glycogen phosphorylase, encoded by FHEAKKOM_02651 or FHEAKKOM_02664.
- Maltoheptaose + phosphate <=> D-glucopyranose 1-phosphate(2-) + Maltohexaose in the cytosol. Maltodextrin phosphorylase (maltoheptaose), encoded by FHEAKKOM_02664.
- Maltohexaose + phosphate <=> D-glucopyranose 1-phosphate(2-) + Maltopentaose in the cytosol. Maltodextrin phosphorylase (maltohexaose), encoded by FHEAKKOM_02664.
- H2O + Maltopentaose => D-glucopyranose + Maltotetraose in the cytosol. Maltodextrin glucosidase (maltopentaose), encoded by FHEAKKOM_01005.
- H2O + Maltotetraose => D-glucopyranose + Maltotriose in the cytosol. Maltodextrin glucosidase (maltotetraose), encoded by FHEAKKOM_01005.
- H2O + Maltotriose => D-glucopyranose + maltose in the cytosol. Maltodextrin glucosidase (maltotriose), encoded by FHEAKKOM_01005.
- maltose + Maltopentaose => D-glucopyranose + Maltohexaose in the cytosol. Amylomaltase (maltopentaose), encoded by FHEAKKOM_02665.
- H2O + Maltohexaose => D-glucopyranose + Maltopentaose in the cytosol. Maltodextrin glucosidase (maltohexaose), encoded by FHEAKKOM_01005.
- Maltopentaose + phosphate <=> D-glucopyranose 1-phosphate(2-) + Maltotetraose in the cytosol. Maltodextrin phosphorylase (maltopentaose), encoded by FHEAKKOM_02664.
- maltose + Maltotetraose => D-glucopyranose + Maltopentaose in the cytosol. Amylomaltase (maltotetraose), encoded by FHEAKKOM_02665.
- maltose + Maltohexaose => D-glucopyranose + Maltoheptaose in the cytosol. Amylomaltase (maltohexaose), encoded by FHEAKKOM_02665.
- H2O + Maltoheptaose => D-glucopyranose + Maltohexaose in the cytosol. Maltodextrin glucosidase (maltoheptaose), encoded by FHEAKKOM_01005.
- maltose + Maltotriose => D-glucopyranose + Maltotetraose in the cytosol. Amylomaltase (maltotriose), encoded by FHEAKKOM_02665.
- Glycogen => Branching glycogen in the cytosol. 1,4-alpha-glucan branching enzyme (glycogen -> bglycogen), encoded by FHEAKKOM_02647.
- Branching glycogen + phosphate => D-glucopyranose 1-phosphate(2-) in the cytosol. Glycogen phosphorylase, encoded by FHEAKKOM_02664 or FHEAKKOM_02651.
- Branching glycogen => Glycogen in the cytosol. 1,4-alpha-glucan branching enzyme (glycogen -> bglycogen), encoded by FHEAKKOM_02648.
- 0.000223 (6R)-10-formyltetrahydrofolate(2-) [cytosol] + 0.000223 2-demethylmenaquinol-8 [cytosol] + 2.5e-05 di-mu-sulfido-diiron(2+) [cytosol] + 0.000248 tetra-mu3-sulfido-tetrairon(2+) [cytosol] + 0.000223 5-Methyltetrahydrofolate [cytosol] + 0.000279 acetyl-CoA(4-) [cytosol] + 0.000223 cobamamide [cytosol] + 0.499149 L-alanine [cytosol] + 0.000223 (S)-S-adenosyl-L-methionine [cytosol] + 0.28742 L-argininium(1+) [cytosol] + 0.234232 L-asparagine [cytosol] + 0.234232 L-aspartate(1-) [cytosol] + 75.5522 ATP(4-) [cytosol] + 2e-06 biotinate [cytosol] + 0.004952 calcium(2+) [cytosol] + 0.000223 chorismate(2-) [cytosol] + 0.004952 chloride [cytosol] + 0.002944 Cardiolipin (tetrahexadecanoyl, n-C16:0) [periplasm] + 0.00229 Cardiolipin (tetrahexadec-9-enoyl, n-C16:1) [periplasm] + 0.00118 Cardiolipin (tetraoctadec-11-enoyl, n-C18:1) [periplasm] + 0.000168 coenzyme A(4-) [cytosol] + 2.4e-05 cobalt(2+) [cytosol] + 0.008151 Core oligosaccharide lipid A [extracellular space] + 0.129799 CTP(4-) [cytosol] + 0.000674 copper(2+) [cytosol] + 0.088988 L-cysteine zwitterion [cytosol] + 0.024805 dATP(4-) [cytosol] + 0.025612 dCTP(4-) [cytosol] + 0.025612 dGTP(4-) [cytosol] + 0.024805 dTTP(4-) [cytosol] + 0.000223 enterobactin [cytosol] + 0.000223 FAD [cytosol] + 0.006388 iron(2+) [cytosol] + 0.007428 iron(3+) [cytosol] + 0.255712 L-glutamine [cytosol] + 0.255712 L-glutamate(1-) [cytosol] + 0.595297 glycine [cytosol] + 0.154187 Glycogen [cytosol] + 0.000223 glutathionate(1-) [cytosol] + 0.209121 GTP(4-) [cytosol] + 70.0288 H2O [cytosol] + 0.000223 ferroheme o(2-) [cytosol] + 0.092056 L-histidine zwitterion [cytosol] + 0.282306 L-isoleucine zwitterion [cytosol] + 0.18569 potassium(1+) [cytosol] + 0.437778 L-leucine zwitterion [cytosol] + 3e-06 Lipoate (protein bound) [cytosol] + 0.333448 L-lysinium(1+) [cytosol] + 3.1e-05 malonyl-CoA(5-) [cytosol] + 0.149336 L-methionine [cytosol] + 0.008253 magnesium(2+) [cytosol] + 0.000223 (6R)-5,10-methylenetetrahydrofolate(2-) [cytosol] + 0.000658 manganese(2+) [cytosol] + 7e-06 molybdate [cytosol] + 7e-06 Molybdopterin cytosine dinucleotide [cytosol] + 7e-06 Molybdopterin guanine dinucleotide [cytosol] + 0.000223 menaquinol-8 [cytosol] + 0.001345 Two linked disacharide tripeptide murein units (uncrosslinked, middle of chain) [periplasm] + 0.000605 Two disacharide linked murein units, tripeptide crosslinked tetrapeptide (A2pm->D-ala) (middle of chain) [periplasm] + 0.005381 Two linked disacharide tetrapeptide murein units (uncrosslinked, middle of chain) [periplasm] + 0.005448 Two disacharide linked murein units, tetrapeptide corsslinked tetrapeptide (A2pm->D-ala) (middle of chain) [periplasm] + 0.000673 Three disacharide linked murein units (tetrapeptide crosslinked tetrapeptide (A2pm->D-ala) & tetrapeptide corsslinked tetrapeptide (A2pm->D-ala)) (middle of chain) [periplasm] + 0.001787 NAD(1-) [cytosol] + 4.5e-05 NADH(2-) [cytosol] + 0.000112 NADP(3-) [cytosol] + 0.000335 NADPH(4-) [cytosol] + 0.012379 ammonium [cytosol] + 0.000307 nickel(2+) [cytosol] + 0.044164 1,2-dihexadecanoyl-sn-glycero-3-phosphoethanolamine zwitterion [periplasm] + 0.03435 Phosphatidylethanolamine (dihexadec-9enoyl, n-C16:1) [periplasm] + 0.017704 Phosphatidylethanolamine (dioctadec-11-enoyl, n-C18:1) [periplasm] + 0.010599 Phosphatidylglycerol (dihexadecanoyl, n-C16:0) [periplasm] + 0.008244 Phosphatidylglycerol (dihexadec-9-enoyl, n-C16:1) [periplasm] + 0.004249 Phosphatidylglycerol (dioctadec-11-enoyl, n-C18:1) [periplasm] + 0.180021 L-phenylalanine zwitterion [cytosol] + 0.000223 ferroheme b(2-) [cytosol] + 0.214798 L-proline [cytosol] + 0.03327 1,4-butanediammonium [cytosol] + 0.000223 pyridoxal 5'-phosphate(2-) [cytosol] + 0.000223 ubiquinol-8 [cytosol] + 0.000223 riboflavin [cytosol] + 0.209684 L-serine [cytosol] + 0.000223 siroheme(8-) [cytosol] + 0.004126 sulfate [cytosol] + 0.006744 spermidine(3+) [cytosol] + 9.8e-05 succinyl-CoA(5-) [cytosol] + 0.000223 (6S)-5,6,7,8-tetrahydrofolate(2-) [cytosol] + 0.000223 thiamine(1+) diphosphate(3-) [cytosol] + 0.246506 L-threonine zwitterion [cytosol] + 0.055234 L-tryptophan zwitterion [cytosol] + 0.133993 L-tyrosine [cytosol] + 5.5e-05 ditrans,polycis-undecaprenyl diphosphate(3-) [cytosol] + 0.140101 UTP(4-) [cytosol] + 0.411184 L-valine zwitterion [cytosol] + 0.000324 zinc(2+) [cytosol] => 75.3772 ADP(3-) [cytosol] + 75.3772 hydron [cytosol] + 75.3732 phosphate [cytosol] + 0.749831 diphosphate(3-) [cytosol]. Biomass reaction, no gene assigned.
- ADP(3-) + Reduced thioredoxin => dADP(3-) + H2O + Oxidized thioredoxin in the cytosol. Ribonucleoside-diphosphate reductase (ADP), encoded by (FHEAKKOM_03677 and FHEAKKOM_03997 and FHEAKKOM_03996) or (FHEAKKOM_02252 and FHEAKKOM_03997 and FHEAKKOM_03996).
- hydron + NADPH(4-) + Oxidized thioredoxin => NADP(3-) + Reduced thioredoxin in the cytosol. Thioredoxin reductase (NADPH), encoded by (FHEAKKOM_00530 and FHEAKKOM_02252) or (FHEAKKOM_03677 and FHEAKKOM_00530).
- CDP(3-) + Reduced thioredoxin => dCDP(3-) + H2O + Oxidized thioredoxin in the cytosol. Ribonucleoside-diphosphate reductase (CDP), encoded by (FHEAKKOM_02252 and FHEAKKOM_03997 and FHEAKKOM_03996) or (FHEAKKOM_03677 and FHEAKKOM_03997 and FHEAKKOM_03996).
- Reduced thioredoxin + UDP(3-) => dUDP(3-) + H2O + Oxidized thioredoxin in the cytosol. Ribonucleoside-diphosphate reductase (UDP), encoded by (FHEAKKOM_02252 and FHEAKKOM_03997 and FHEAKKOM_03996) or (FHEAKKOM_03997 and FHEAKKOM_03996 and FHEAKKOM_03677).
- 3'-phosphonato-5'-adenylyl sulfate(4-) + Reduced thioredoxin => 2 hydron + adenosine 3',5'-bismonophosphate(4-) + sulfite + Oxidized thioredoxin in the cytosol. Phosphoadenylyl-sulfate reductase (thioredoxin), encoded by (FHEAKKOM_03677 and FHEAKKOM_03482) or (FHEAKKOM_02252 and FHEAKKOM_03482).
- ATP(4-) + FMN + hydron => FAD + diphosphate(3-) in the cytosol. FMN adenylyltransferase, encoded by FHEAKKOM_01407.
- L-Glutamyl-tRNA(Glu) + hydron + NADPH(4-) => (S)-4-amino-5-oxopentanoic acid + NADP(3-) + TRNA (Glu) in the cytosol. Glutamyl-tRNA reductase, encoded by FHEAKKOM_00206.
- ATP(4-) + L-glutamate(1-) + TRNA (Glu) => adenosine 5'-monophosphate(2-) + L-Glutamyl-tRNA(Glu) + diphosphate(3-) in the cytosol. Glutamyl-tRNA synthetase, encoded by FHEAKKOM_03862.
- L-glutamate(1-) + H2O + NADP(3-) <=> 2-oxoglutarate(2-) + hydron + NADPH(4-) + ammonium in the cytosol. glutamate dehydrogenase (NADP), encoded by FHEAKKOM_04641 or (FHEAKKOM_02844 and FHEAKKOM_02845).
- Acetyl-ACP + hydron + Malonyl-[acyl-carrier protein] => Acyl carrier protein + Acetoacetyl-ACP + CO2 in the cytosol. Beta-ketoacyl-ACP synthase, encoded by FHEAKKOM_03932 or FHEAKKOM_00304.
- Acyl carrier protein + ATP(4-) + tetradecanoate => adenosine 5'-monophosphate(2-) + Myristoyl-ACP (n-C14:0ACP) + diphosphate(3-) in the cytosol. Acyl-[acyl-carrier-protein] synthetase (n-C14:0), encoded by FHEAKKOM_00305 and FHEAKKOM_03402.
- KDO(2)-lipid IV(A) with laurate + Myristoyl-ACP (n-C14:0ACP) => Acyl carrier protein + (Kdo)2-lipid A(6-) (E. coli) in the cytosol. Endotoxin Synthesis (myristoyl transferase), encoded by FHEAKKOM_04551.
- Acyl carrier protein + malonyl-CoA(5-) <=> coenzyme A(4-) + Malonyl-[acyl-carrier protein] in the cytosol. Malonyl-CoA-ACP transacylase, encoded by FHEAKKOM_00305 and FHEAKKOM_00307.
- hydron + Malonyl-[acyl-carrier protein] => Acetyl-ACP + CO2 in the cytosol. Malonyl-ACP decarboxylase, encoded by FHEAKKOM_03932.
- Acyl carrier protein + acetyl-CoA(4-) <=> Acetyl-ACP + coenzyme A(4-) in the cytosol. Acetyl-CoA ACP transacylase, encoded by FHEAKKOM_00305 and FHEAKKOM_00308.
- Apoprotein + coenzyme A(4-) => Acyl carrier protein + hydron + adenosine 3',5'-bismonophosphate(4-) in the cytosol. Acyl-carrier protein synthase, encoded by FHEAKKOM_03696 or FHEAKKOM_02606.
- Acyl carrier protein + ATP(4-) + myristoleate => adenosine 5'-monophosphate(2-) + diphosphate(3-) + Cis-tetradec-7-enoyl-[acyl-carrier protein] (n-C14:1) in the cytosol. Acyl-[acyl-carrier-protein] synthetase  (n-C14:1), encoded by FHEAKKOM_00305 and FHEAKKOM_03402.
- hydron + Malonyl-[acyl-carrier protein] + Cis-tetradec-7-enoyl-[acyl-carrier protein] (n-C14:1) => 3-oxo-cis-palm-9-eoyl-[acyl-carrier protein] + Acyl carrier protein + CO2 in the cytosol. 3-oxoacyl-[acyl-carrier-protein] synthase (n-C16:1), encoded by FHEAKKOM_03932.
- 3-oxo-cis-palm-9-eoyl-[acyl-carrier protein] + hydron + NADPH(4-) => (R)-3-hydroxy-cis-palm-9-eoyl-[acyl-carrier protein] + NADP(3-) in the cytosol. 3-oxoacyl-[acyl-carrier-protein] reductase (n-C16:1), encoded by FHEAKKOM_00306.
- (R)-3-hydroxy-cis-palm-9-eoyl-[acyl-carrier protein] => H2O + Trans-3-cis-9-palmitoleoyl-[acyl-carrier protein] in the cytosol. 3-hydroxyacyl-[acyl-carrier-protein] dehydratase (n-C16:1), encoded by FHEAKKOM_00460 or FHEAKKOM_01256.
- hydron + NADH(2-) + Trans-3-cis-9-palmitoleoyl-[acyl-carrier protein] => Cis-hexadec-9-enoyl-[acyl-carrier protein] (n-C16:1) + NAD(1-) in the cytosol. Enoyl-[acyl-carrier-protein] reductase (NADH) (n-C16:1), encoded by FHEAKKOM_00118.
- Cis-hexadec-9-enoyl-[acyl-carrier protein] (n-C16:1) + (KDO)2-lipid IVA(6-) => Acyl carrier protein + KDO(2)-lipid IV(A) with palmitoleoyl in the cytosol. Endotoxin Synthesis (palmitoleoyl ACP), encoded by FHEAKKOM_03882.
- Acyl carrier protein + ATP(4-) + hexadecanoate => adenosine 5'-monophosphate(2-) + Palmitoyl-ACP (n-C16:0ACP) + diphosphate(3-) in the cytosol. Acyl-[acyl-carrier-protein] synthetase  (n-C16:0), encoded by FHEAKKOM_00305 and FHEAKKOM_03402.
- sn-glycerol 3-phosphate(2-) + Palmitoyl-ACP (n-C16:0ACP) => 1-palmitoyl-sn-glycerol 3-phosphate(2-) + Acyl carrier protein in the cytosol. Glycerol-3-phosphate acyltransferase (C16:0), encoded by FHEAKKOM_00305 and FHEAKKOM_01973.
- 1-palmitoyl-sn-glycerol 3-phosphate(2-) + Palmitoyl-ACP (n-C16:0ACP) => Acyl carrier protein + 1,2-dihexadecanoyl-sn-glycerol-3-phosphate(2-) in the cytosol. 1-hexadecanoyl-sn-glycerol 3-phosphate O-acyltransferase (n-C16:0), encoded by FHEAKKOM_03037.
- Acyl carrier protein + ATP(4-) + palmitoleate => adenosine 5'-monophosphate(2-) + Cis-hexadec-9-enoyl-[acyl-carrier protein] (n-C16:1) + diphosphate(3-) in the cytosol. Acyl-[acyl-carrier-protein] synthetase  (n-C16:1), encoded by FHEAKKOM_03402 and FHEAKKOM_00305.
- hydron + Cis-hexadec-9-enoyl-[acyl-carrier protein] (n-C16:1) + Malonyl-[acyl-carrier protein] => 3-oxo-cis-vacc-11-enoyl-[acyl-carrier protein] + Acyl carrier protein + CO2 in the cytosol. 3-oxoacyl-[acyl-carrier-protein] synthase (n-C18:1), encoded by FHEAKKOM_00304.
- 3-oxo-cis-vacc-11-enoyl-[acyl-carrier protein] + hydron + NADPH(4-) => (R)-3-hydroxy-cis-vacc-11-enoyl-[acyl-carrier protein] + NADP(3-) in the cytosol. 3-oxoacyl-[acyl-carrier-protein] reductase (n-C18:1), encoded by FHEAKKOM_00306.
- (R)-3-hydroxy-cis-vacc-11-enoyl-[acyl-carrier protein] => H2O + Trans-3-cis-11-vacceoyl-[acyl-carrier protein] in the cytosol. 3-hydroxyacyl-[acyl-carrier-protein] dehydratase (n-C18:1), encoded by FHEAKKOM_00460 or FHEAKKOM_01256.
- hydron + NADH(2-) + Trans-3-cis-11-vacceoyl-[acyl-carrier protein] => NAD(1-) + Cis-octadec-11-enoyl-[acyl-carrier protein] (n-C18:1) in the cytosol. Enoyl-[acyl-carrier-protein] reductase (NADH) (n-C18:1), encoded by FHEAKKOM_00118.
- sn-glycerol 3-phosphate(2-) + Cis-octadec-11-enoyl-[acyl-carrier protein] (n-C18:1) => 1-octadec-11-enoyl-sn-glycerol 3-phosphate + Acyl carrier protein in the cytosol. Glycerol-3-phosphate acyltransferase (C18:1), encoded by FHEAKKOM_00305 and FHEAKKOM_01973.
- 1-octadec-11-enoyl-sn-glycerol 3-phosphate + Cis-octadec-11-enoyl-[acyl-carrier protein] (n-C18:1) => Acyl carrier protein + 1,2-dioctadec-11-enoyl-sn-glycerol 3-phosphate in the cytosol. 1-octadec-7-enoyl-sn-glycerol 3-phosphate O-acyltransferase (n-C18:1), encoded by FHEAKKOM_03037.
- (R)-3-Hydroxytetradecanoyl-[acyl-carrier protein] + UDP-N-acetyl-alpha-D-glucosamine(2-) <=> Acyl carrier protein + UDP-3-O-[(3R)-3-hydroxytetradecanoyl]-N-acetylglucosamine(2-) in the cytosol. UDP-N-acetylglucosamine acyltransferase, encoded by FHEAKKOM_00305 and FHEAKKOM_01255.
- Acyl carrier protein + ATP(4-) + oleate => adenosine 5'-monophosphate(2-) + Cis-octadec-11-enoyl-[acyl-carrier protein] (n-C18:1) + diphosphate(3-) in the cytosol. Acyl-[acyl-carrier-protein] synthetase  (n-C18:1), encoded by FHEAKKOM_00305 and FHEAKKOM_03402.
- hydron + Cis-octadec-11-enoyl-[acyl-carrier protein] (n-C18:1) + phosphate => Acyl carrier protein + Octadecanoyl-phosphate (n-C18:1) in the cytosol. Acyl-(acyl carrier protein):phosphate acyltransferase (C18:1), encoded by FHEAKKOM_00305 and FHEAKKOM_00309.
- Acyl carrier protein + ATP(4-) + decanoate => adenosine 5'-monophosphate(2-) + Decanoyl-ACP (n-C10:0ACP) + diphosphate(3-) in the cytosol. Acyl-[acyl-carrier-protein] synthetase  (n-C10:0), encoded by FHEAKKOM_00305 and FHEAKKOM_03402.
- Decanoyl-ACP (n-C10:0ACP) + hydron + Malonyl-[acyl-carrier protein] => 3-Oxododecanoyl-[acyl-carrier protein] + Acyl carrier protein + CO2 in the cytosol. 3-oxoacyl-[acyl-carrier-protein] synthase (n-C12:0), encoded by FHEAKKOM_00304 or FHEAKKOM_03932.
- 3-Oxododecanoyl-[acyl-carrier protein] + hydron + NADPH(4-) <=> (R)-3-Hydroxydodecanoyl-[acyl-carrier protein] + NADP(3-) in the cytosol. 3-oxoacyl-[acyl-carrier-protein] reductase (n-C12:0), encoded by FHEAKKOM_00306.
- (R)-3-Hydroxydodecanoyl-[acyl-carrier protein] => H2O + Trans-Dodec-2-enoyl-[acyl-carrier protein] in the cytosol. 3-hydroxyacyl-[acyl-carrier-protein] dehydratase (n-C12:0), encoded by FHEAKKOM_01256 or FHEAKKOM_00460.
- hydron + NADPH(4-) + Trans-Dodec-2-enoyl-[acyl-carrier protein] => Dodecanoyl-ACP (n-C12:0ACP) + NADP(3-) in the cytosol. Enoyl-[acyl-carrier-protein] reductase (NADPH) (n-C12:0), encoded by FHEAKKOM_00118.
- Dodecanoyl-ACP (n-C12:0ACP) + (KDO)2-lipid IVA(6-) => Acyl carrier protein + KDO(2)-lipid IV(A) with laurate in the cytosol. Endotoxin Synthesis (lauroyl transferase), encoded by FHEAKKOM_00345.
- Acyl carrier protein + ATP(4-) + octanoate => adenosine 5'-monophosphate(2-) + Octanoyl-ACP (n-C8:0ACP) + diphosphate(3-) in the cytosol. Acyl-[acyl-carrier-protein] synthetase  (n-C8:0), encoded by FHEAKKOM_00305 and FHEAKKOM_03402.
- hydron + Malonyl-[acyl-carrier protein] + Octanoyl-ACP (n-C8:0ACP) => 3-Oxodecanoyl-[acyl-carrier protein] + Acyl carrier protein + CO2 in the cytosol. 3-oxoacyl-[acyl-carrier-protein] synthase (n-C10:0), encoded by FHEAKKOM_03932 or FHEAKKOM_00304.
- 3-Oxodecanoyl-[acyl-carrier protein] + hydron + NADPH(4-) <=> (R)-3-Hydroxydecanoyl-[acyl-carrier protein] + NADP(3-) in the cytosol. 3-oxoacyl-[acyl-carrier-protein] reductase (n-C10:0), encoded by FHEAKKOM_00306.
- (R)-3-Hydroxydecanoyl-[acyl-carrier protein] => H2O + Trans-Dec-2-enoyl-[acyl-carrier protein] in the cytosol. 3-hydroxyacyl-[acyl-carrier-protein] dehydratase (n-C10:0), encoded by FHEAKKOM_00460 or FHEAKKOM_01256.
- Trans-Dec-2-enoyl-[acyl-carrier protein] <=> Cis-dec-3-enoyl-[acyl-carrier protein] (n-C10:1) in the cytosol. Trans-2-decenoyl-ACP isomerase, encoded by FHEAKKOM_00460.
- Cis-dec-3-enoyl-[acyl-carrier protein] (n-C10:1) + hydron + Malonyl-[acyl-carrier protein] => 3-oxo-cis-dodec-5-enoyl-[acyl-carrier protein] + Acyl carrier protein + CO2 in the cytosol. 3-oxoacyl-[acyl-carrier-protein] synthase (n-C12:1), encoded by FHEAKKOM_03932.
- 3-oxo-cis-dodec-5-enoyl-[acyl-carrier protein] + hydron + NADPH(4-) => (R)-3-hydroxy-cis-dodec-5-enoyl-[acyl-carrier protein] + NADP(3-) in the cytosol. 3-oxoacyl-[acyl-carrier-protein] reductase (n-C12:1), encoded by FHEAKKOM_00306.
- (R)-3-hydroxy-cis-dodec-5-enoyl-[acyl-carrier protein] => H2O + Trans-3-cis-5-dodecenoyl-[acyl-carrier protein] in the cytosol. 3-hydroxyacyl-[acyl-carrier-protein] dehydratase (n-C12:1), encoded by FHEAKKOM_00460 or FHEAKKOM_01256.
- hydron + NADPH(4-) + Trans-3-cis-5-dodecenoyl-[acyl-carrier protein] => Cis-dodec-5-enoyl-[acyl-carrier protein] (n-C12:1) + NADP(3-) in the cytosol. Enoyl-[acyl-carrier-protein] reductase (NADPH) (n-C12:1), encoded by FHEAKKOM_00118.
- Cis-dodec-5-enoyl-[acyl-carrier protein] (n-C12:1) + hydron + Malonyl-[acyl-carrier protein] => 3-oxo-cis-myristol-7-eoyl-[acyl-carrier protein] + Acyl carrier protein + CO2 in the cytosol. 3-oxoacyl-[acyl-carrier-protein] synthase (n-C14:1), encoded by FHEAKKOM_03932.
- 3-oxo-cis-myristol-7-eoyl-[acyl-carrier protein] + hydron + NADPH(4-) => (R)-3-hydroxy-cis-myristol-7-eoyl-[acyl-carrier protein] + NADP(3-) in the cytosol. 3-oxoacyl-[acyl-carrier-protein] reductase (n-C14:1), encoded by FHEAKKOM_00306.
- (R)-3-hydroxy-cis-myristol-7-eoyl-[acyl-carrier protein] => H2O + Trans-3-cis-7-myristoleoyl-[acyl-carrier protein] in the cytosol. 3-hydroxyacyl-[acyl-carrier-protein] dehydratase (n-C14:1), encoded by FHEAKKOM_00460 or FHEAKKOM_01256.
- hydron + NADPH(4-) + Trans-3-cis-7-myristoleoyl-[acyl-carrier protein] => NADP(3-) + Cis-tetradec-7-enoyl-[acyl-carrier protein] (n-C14:1) in the cytosol. Enoyl-[acyl-carrier-protein] reductase (NADPH) (n-C14:1), encoded by FHEAKKOM_00118.
- sn-glycerol 3-phosphate(2-) + Cis-tetradec-7-enoyl-[acyl-carrier protein] (n-C14:1) => 1-tetradec-7-enoyl-sn-glycerol 3-phosphate + Acyl carrier protein in the cytosol. Glycerol-3-phosphate acyltransferase (C14:1), encoded by FHEAKKOM_00305 and FHEAKKOM_01973.
- 1-tetradec-7-enoyl-sn-glycerol 3-phosphate + Cis-tetradec-7-enoyl-[acyl-carrier protein] (n-C14:1) => Acyl carrier protein + 1,2-ditetradec-7-enoyl-sn-glycerol 3-phosphate in the cytosol. 1-tetradec-7-enoyl-sn-glycerol 3-phosphate O-acyltransferase (n-C14:1), encoded by FHEAKKOM_03037.
- Acyl carrier protein + ATP(4-) + octadecanoate => adenosine 5'-monophosphate(2-) + Octadecanoyl-ACP (n-C18:0ACP) + diphosphate(3-) in the cytosol. Acyl-[acyl-carrier-protein] synthetase  (n-C18:0), encoded by FHEAKKOM_00305 and FHEAKKOM_03402.
- sn-glycerol 3-phosphate(2-) + Octadecanoyl-ACP (n-C18:0ACP) => 1-stearoyl-sn-glycero-3-phosphate(2-) + Acyl carrier protein in the cytosol. Glycerol-3-phosphate acyltransferase (C18:0), encoded by FHEAKKOM_00305 and FHEAKKOM_01973.
- 1-stearoyl-sn-glycero-3-phosphate(2-) + Octadecanoyl-ACP (n-C18:0ACP) => Acyl carrier protein + 1,2-dioctadecanoyl-sn-glycerol 3-phosphate in the cytosol. 1-octadecanoyl-sn-glycerol 3-phosphate O-acyltransferase (n-C18:0), encoded by FHEAKKOM_03037.
- Acyl carrier protein + ATP(4-) + dodecanoate => adenosine 5'-monophosphate(2-) + Dodecanoyl-ACP (n-C12:0ACP) + diphosphate(3-) in the cytosol. Acyl-[acyl-carrier-protein] synthetase  (n-C12:0), encoded by FHEAKKOM_00305 and FHEAKKOM_03402.
- 1-lauroyl-sn-glycerol 3-phosphate(2-) + Dodecanoyl-ACP (n-C12:0ACP) => Acyl carrier protein + 1,2-didodecanoyl-sn-glycerol 3-phosphate in the cytosol. 1-tetradecanoyl-sn-glycerol 3-phosphate O-acyltransferase (n-C12:0), encoded by FHEAKKOM_03037.
- H2O + 1,2-didodecanoyl-sn-glycerol 3-phosphate => 1,2-dilauroyl-sn-glycerol + phosphate in the cytosol. Phosphatidate phosphatase (n-C12:0), encoded by FHEAKKOM_00129.
- 1,2-dilauroyl-sn-glycerol + ATP(4-) => ADP(3-) + hydron + 1,2-didodecanoyl-sn-glycerol 3-phosphate in the cytosol. Diacylglycerol kinase (n-C12:0), encoded by FHEAKKOM_01972.
- CTP(4-) + hydron + 1,2-didodecanoyl-sn-glycerol 3-phosphate => CDP-1,2-didodecanoylglycerol + diphosphate(3-) in the cytosol. CDP-diacylglycerol synthetase (n-C12:0), encoded by FHEAKKOM_05034.
- CDP-1,2-didodecanoylglycerol + sn-glycerol 3-phosphate(2-) => cytidine 5'-monophosphate(2-) + hydron + Phosphatidylglycerophosphate (didodecanoyl, n-C12:0) in the cytosol. Phosphatidylglycerol synthase (n-C12:0), encoded by FHEAKKOM_04493.
- H2O + Phosphatidylglycerophosphate (didodecanoyl, n-C12:0) => Phosphatidylglycerol (didodecanoyl, n-C12:0) + phosphate in the cytosol. Phosphatidylglycerol phosphate phosphatase (n-C14:0), encoded by FHEAKKOM_00989 or FHEAKKOM_00129.
- 2-Acyl-sn-glycero-3-phosphoglycerol (n-C12:0) + Phosphatidylglycerol (didodecanoyl, n-C12:0) => Acyl phosphatidylglycerol (n-C12:0) + sn-glycero-3-phosphoglycerol(1-) in the cytosol. Lysophospholipase L2 (acyltransferase, 2-acyl-glycerophosphoglycerol, n-C12:0), encoded by FHEAKKOM_02204.
- 2-Acyl-sn-glycero-3-phosphoethanolamine (n-C12:0) + Phosphatidylglycerol (didodecanoyl, n-C12:0) => Acyl phosphatidylglycerol (n-C12:0) + glycerophosphatidylethanolamine in the cytosol. Lysophospholipase L2 (acyltransferase, 2-acyl-glycerophosphoethanolamine, n-C12:0), encoded by FHEAKKOM_02204.
- FAD + hydron + NADH(2-) => FADH2(2-) + NAD(1-) in the cytosol. FAD reductase, encoded by FHEAKKOM_02187.
- FADH2(2-) + 2 iron(3+) => FAD + 2 iron(2+) + 2 hydron in the cytosol. Fe(III) reduction, encoded by FHEAKKOM_02187.
- iron(2+) + Sirohydrochlorin => 3 hydron + siroheme(8-) in the cytosol. Sirohydrochlorin ferrochelatase, encoded by FHEAKKOM_02709.
- FMN + hydron + NADPH(4-) => FMNH2(2-) + NADP(3-) in the cytosol. FMN reductase, encoded by FHEAKKOM_02187 or FHEAKKOM_00477 or (FHEAKKOM_03480 and FHEAKKOM_03481).
- FMNH2(2-) + isethionate + dioxygen => FMN + (Z)-1,2-ethenediol + H2O + hydron + sulfite in the cytosol. FMNH2-dependent monooxygenase, encoded by FHEAKKOM_00479.
- FMN + H2O => phosphate + riboflavin in the cytosol. Acid phosphatase (FMN), encoded by FHEAKKOM_02219 or FHEAKKOM_00957 or FHEAKKOM_00575.
- ATP(4-) + riboflavin => ADP(3-) + FMN + hydron in the cytosol. Riboflavin kinase, encoded by FHEAKKOM_01407.
- FMN + hydron + NADH(2-) => FMNH2(2-) + NAD(1-) in the cytosol. FMN reductase, encoded by FHEAKKOM_00477 or FHEAKKOM_02187.
- ethanesulfonate + FMNH2(2-) + dioxygen => acetaldehyde + FMN + H2O + hydron + sulfite in the cytosol. FMNH2-dependent monooxygenase (ethanesulfonate), encoded by FHEAKKOM_00479.
- 2 hydron + (6R)-5,10-methylenetetrahydrofolate(2-) + NADH(2-) => 5-Methyltetrahydrofolate + NAD(1-) in the cytosol. 5,10-methylenetetrahydrofolate reductase (NADH), encoded by FHEAKKOM_02081.
- 5-Methyltetrahydrofolate + L-homocysteine zwitterion => hydron + L-methionine + (6S)-5,6,7,8-tetrahydrofolate(2-) in the cytosol. Methionine synthase, encoded by FHEAKKOM_02002 or FHEAKKOM_02200.
- acetyl-CoA(4-) + hydron + Malonyl-[acyl-carrier protein] => Acetoacetyl-ACP + CO2 + coenzyme A(4-) in the cytosol. Beta-ketoacyl-ACP synthase (2), encoded by FHEAKKOM_00308.
- Acetoacetyl-ACP + hydron + NADPH(4-) <=> (3R)-3-Hydroxyacyl-[acyl-carrier protein] + NADP(3-) in the cytosol. 3-oxoacyl-[acyl-carrier-protein] reductase (n-C4:0), encoded by FHEAKKOM_00306.
- (3R)-3-Hydroxyacyl-[acyl-carrier protein] => But-2-enoyl-[acyl-carrier protein] + H2O in the cytosol. 3-hydroxyacyl-[acyl-carrier-protein] dehydratase (n-C4:0), encoded by FHEAKKOM_00460 or FHEAKKOM_01256.
- But-2-enoyl-[acyl-carrier protein] + hydron + NADPH(4-) => Butyryl-ACP (n-C4:0ACP) + NADP(3-) in the cytosol. Enoyl-[acyl-carrier-protein] reductase (NADPH) (n-C4:0), encoded by FHEAKKOM_00118.
- Butyryl-ACP (n-C4:0ACP) + hydron + Malonyl-[acyl-carrier protein] => 3-Oxohexanoyl-[acyl-carrier protein] + Acyl carrier protein + CO2 in the cytosol. 3-oxoacyl-[acyl-carrier-protein] synthase (n-C6:0), encoded by FHEAKKOM_00304 or FHEAKKOM_03932.
- 3-Oxohexanoyl-[acyl-carrier protein] + hydron + NADPH(4-) <=> (R)-3-Hydroxyhexanoyl-[acyl-carrier protein] + NADP(3-) in the cytosol. 3-oxoacyl-[acyl-carrier-protein] reductase (n-C6:0), encoded by FHEAKKOM_00306.
- (R)-3-Hydroxyhexanoyl-[acyl-carrier protein] => H2O + Trans-Hex-2-enoyl-[acyl-carrier protein] in the cytosol. 3-hydroxyacyl-[acyl-carrier-protein] dehydratase (n-C6:0), encoded by FHEAKKOM_00460 or FHEAKKOM_01256.
- hydron + NADPH(4-) + Trans-Hex-2-enoyl-[acyl-carrier protein] => Hexanoyl-ACP (n-C6:0ACP) + NADP(3-) in the cytosol. Enoyl-[acyl-carrier-protein] reductase (NADPH) (n-C6:0), encoded by FHEAKKOM_00118.
- hydron + Hexanoyl-ACP (n-C6:0ACP) + Malonyl-[acyl-carrier protein] => 3-Oxooctanoyl-[acyl-carrier protein] + Acyl carrier protein + CO2 in the cytosol. 3-oxoacyl-[acyl-carrier-protein] synthase (n-C8:0), encoded by FHEAKKOM_03932 or FHEAKKOM_00304.
- 3-Oxooctanoyl-[acyl-carrier protein] + hydron + NADPH(4-) <=> (R)-3-Hydroxyoctanoyl-[acyl-carrier protein] + NADP(3-) in the cytosol. 3-oxoacyl-[acyl-carrier-protein] reductase (n-C8:0), encoded by FHEAKKOM_00306.
- (R)-3-Hydroxyoctanoyl-[acyl-carrier protein] => H2O + Trans-Oct-2-enoyl-[acyl-carrier protein] in the cytosol. 3-hydroxyacyl-[acyl-carrier-protein] dehydratase (n-C8:0), encoded by FHEAKKOM_00460 or FHEAKKOM_01256.
- hydron + NADPH(4-) + Trans-Oct-2-enoyl-[acyl-carrier protein] => NADP(3-) + Octanoyl-ACP (n-C8:0ACP) in the cytosol. Enoyl-[acyl-carrier-protein] reductase (NADPH) (n-C8:0), encoded by FHEAKKOM_00118.
- H2O + Octanoyl-ACP (n-C8:0ACP) => Acyl carrier protein + hydron + octanoate in the cytosol. Fatty-acyl-ACP hydrolase, encoded by FHEAKKOM_01004.
- CTP(4-) + hydron + 1,2-dihexadec-9-enoyl-sn-glycerol 3-phosphate => CDP-1,2-dihexadec-9-enoylglycerol + diphosphate(3-) in the cytosol. CDP-diacylglycerol synthetase (n-C16:1), encoded by FHEAKKOM_01261.
- CDP-1,2-dihexadec-9-enoylglycerol + H2O => cytidine 5'-monophosphate(2-) + 2 hydron + 1,2-dihexadec-9-enoyl-sn-glycerol 3-phosphate in the cytosol. CDP-Diacylglycerol pyrophostatase (n-C16:1), encoded by FHEAKKOM_02109.
- H2O + 1,2-dihexadec-9-enoyl-sn-glycerol 3-phosphate => 1,2-di-palmitoleoyl-2-sn-glycerol + phosphate in the cytosol. Phosphatidate phosphatase (n-C16:1), encoded by FHEAKKOM_00129.
- 1,2-di-palmitoleoyl-2-sn-glycerol + ATP(4-) => ADP(3-) + hydron + 1,2-dihexadec-9-enoyl-sn-glycerol 3-phosphate in the cytosol. Diacylglycerol kinase (n-C16:1), encoded by FHEAKKOM_01972.
- ADP(3-) + Glutaredoxin (reduced) => dADP(3-) + Glutaredoxin (oxidized) + H2O in the cytosol. Ribonucleoside-diphosphate reductase (ADP) (glutaredoxin), encoded by (FHEAKKOM_03572 and FHEAKKOM_03571 and FHEAKKOM_00335) or (FHEAKKOM_03572 and FHEAKKOM_03571 and FHEAKKOM_02454) or (FHEAKKOM_00570 and FHEAKKOM_03572 and FHEAKKOM_03571) or (FHEAKKOM_03572 and FHEAKKOM_03571 and FHEAKKOM_04752).
- Glutaredoxin (oxidized) + 2 glutathionate(1-) => Glutaredoxin (reduced) + glutathione disulfide(2-) in the cytosol. Glutaredoxin reductase, encoded by FHEAKKOM_00335 or FHEAKKOM_02454 or FHEAKKOM_04752 or FHEAKKOM_00570.
- CDP(3-) + Glutaredoxin (reduced) => dCDP(3-) + Glutaredoxin (oxidized) + H2O in the cytosol. Ribonucleoside-diphosphate reductase (CDP) (glutaredoxin), encoded by (FHEAKKOM_00570 and FHEAKKOM_03572 and FHEAKKOM_03571) or (FHEAKKOM_03572 and FHEAKKOM_03571 and FHEAKKOM_02454) or (FHEAKKOM_03572 and FHEAKKOM_03571 and FHEAKKOM_00335) or (FHEAKKOM_03572 and FHEAKKOM_03571 and FHEAKKOM_04752).
- Glutaredoxin (reduced) + UDP(3-) => dUDP(3-) + Glutaredoxin (oxidized) + H2O in the cytosol. Ribonucleoside-diphosphate reductase (UDP) (glutaredoxin), encoded by (FHEAKKOM_00570 and FHEAKKOM_03572 and FHEAKKOM_03571) or (FHEAKKOM_03572 and FHEAKKOM_03571 and FHEAKKOM_02454) or (FHEAKKOM_03572 and FHEAKKOM_03571 and FHEAKKOM_04752) or (FHEAKKOM_03572 and FHEAKKOM_03571 and FHEAKKOM_00335).
- Glutaredoxin (reduced) + 3'-phosphonato-5'-adenylyl sulfate(4-) => Glutaredoxin (oxidized) + 2 hydron + adenosine 3',5'-bismonophosphate(4-) + sulfite in the cytosol. Phosphoadenylyl-sulfate reductase (glutaredoxin), encoded by (FHEAKKOM_02454 and FHEAKKOM_03482) or (FHEAKKOM_00570 and FHEAKKOM_03482) or (FHEAKKOM_00335 and FHEAKKOM_03482) or (FHEAKKOM_04752 and FHEAKKOM_03482).
- CTP(4-) + hydron + 1,2-dioctadec-11-enoyl-sn-glycerol 3-phosphate => CDP-1,2-dioctadec-11-enoylglycerol + diphosphate(3-) in the cytosol. CDP-diacylglycerol synthetase (n-C18:1), encoded by FHEAKKOM_01261.
- CDP-1,2-dioctadec-11-enoylglycerol + H2O => cytidine 5'-monophosphate(2-) + 2 hydron + 1,2-dioctadec-11-enoyl-sn-glycerol 3-phosphate in the cytosol. CDP-Diacylglycerol pyrophostatase (n-C18:1), encoded by FHEAKKOM_02109.
- H2O + 1,2-dioctadec-11-enoyl-sn-glycerol 3-phosphate => 1,2-di-[(11Z)-octadecenoyl]glycerol + phosphate in the cytosol. Phosphatidate phosphatase (n-C18:1), encoded by FHEAKKOM_00129.
- 1,2-di-[(11Z)-octadecenoyl]glycerol + ATP(4-) => ADP(3-) + hydron + 1,2-dioctadec-11-enoyl-sn-glycerol 3-phosphate in the cytosol. Diacylglycerol kinase (n-C18:1), encoded by FHEAKKOM_01972.
- hydron + NADH(2-) + Trans-3-cis-7-myristoleoyl-[acyl-carrier protein] => NAD(1-) + Cis-tetradec-7-enoyl-[acyl-carrier protein] (n-C14:1) in the cytosol. Enoyl-[acyl-carrier-protein] reductase (NADH) (n-C14:1), encoded by FHEAKKOM_00118.
- H2O + Cis-tetradec-7-enoyl-[acyl-carrier protein] (n-C14:1) => Acyl carrier protein + hydron + myristoleate in the cytosol. Fatty-acyl-ACP hydrolase, encoded by FHEAKKOM_01004.
- hydron + NADPH(4-) + Trans-3-cis-11-vacceoyl-[acyl-carrier protein] => NADP(3-) + Cis-octadec-11-enoyl-[acyl-carrier protein] (n-C18:1) in the cytosol. Enoyl-[acyl-carrier-protein] reductase (NADPH) (n-C18:1), encoded by FHEAKKOM_00118.
- 3-Oxotetradecanoyl-[acyl-carrier protein] + hydron + NADPH(4-) <=> (R)-3-Hydroxytetradecanoyl-[acyl-carrier protein] + NADP(3-) in the cytosol. 3-oxoacyl-[acyl-carrier-protein] reductase (n-C14:0), encoded by FHEAKKOM_00306.
- (R)-3-Hydroxytetradecanoyl-[acyl-carrier protein] + UDP-3-O-[(3R)-3-hydroxytetradecanoyl]-alpha-D-glucosamine(1-) => Acyl carrier protein + hydron + UDP-2,3-bis(3-hydroxytetradecanoyl)glucosamine in the cytosol. UDP-3-O-(3-hydroxymyristoyl)glucosamine acyltransferase, encoded by FHEAKKOM_01257.
- H2O + UDP-2,3-bis(3-hydroxytetradecanoyl)glucosamine => 2 hydron + lipid X(2-) + uridine 5'-monophosphate(2-) in the cytosol. UDP-sugar hydrolase, encoded by FHEAKKOM_00878.
- CTP(4-) + hydron + 1,2-dimyrsitoylphosphatidate(2-) => CDP-1,2-ditetradecanoylglycerol + diphosphate(3-) in the cytosol. CDP-diacylglycerol synthetase (n-C14:0), encoded by FHEAKKOM_01261.
- CDP-1,2-ditetradecanoylglycerol + L-serine => cytidine 5'-monophosphate(2-) + hydron + Phosphatidylserine (ditetradecanoyl, n-C14:0) in the cytosol. Phosphatidylserine syntase (n-C14:0), encoded by FHEAKKOM_03674.
- hydron + Phosphatidylserine (ditetradecanoyl, n-C14:0) => CO2 + Phosphatidylethanolamine (ditetradecanoyl, n-C14:0) in the cytosol. Phosphatidylserine decarboxylase (n-C14:0), encoded by FHEAKKOM_01791.
- CTP(4-) + hydron + 1,2-dioctadecanoyl-sn-glycerol 3-phosphate => CDP-1,2-dioctadecanoylglycerol + diphosphate(3-) in the cytosol. CDP-diacylglycerol synthetase (n-C18:0), encoded by FHEAKKOM_01261.
- CDP-1,2-dioctadecanoylglycerol + sn-glycerol 3-phosphate(2-) => cytidine 5'-monophosphate(2-) + hydron + Phosphatidylglycerophosphate (dioctadecanoyl, n-C18:0) in the cytosol. Phosphatidylglycerol synthase (n-C18:0), encoded by FHEAKKOM_04493.
- H2O + Phosphatidylglycerophosphate (dioctadecanoyl, n-C18:0) => Phosphatidylglycerol (dioctadecanoyl, n-C18:0) + phosphate in the cytosol. Phosphatidylglycerol phosphate phosphatase (n-C18:0), encoded by FHEAKKOM_00989 or FHEAKKOM_00129.
- 2-Acyl-sn-glycero-3-phosphoglycerol (n-C18:0) + Phosphatidylglycerol (dioctadecanoyl, n-C18:0) => Acyl phosphatidylglycerol (n-C18:0) + sn-glycero-3-phosphoglycerol(1-) in the cytosol. Lysophospholipase L2 (acyltransferase, 2-acyl-glycerophosphoglycerol, n-C18:0), encoded by FHEAKKOM_02204.
- 2-octadecanoyl-sn-glycero-3-phosphoethanolamine + Phosphatidylglycerol (dioctadecanoyl, n-C18:0) => Acyl phosphatidylglycerol (n-C18:0) + glycerophosphatidylethanolamine in the cytosol. Lysophospholipase L2 (acyltransferase, 2-acyl-glycerophosphoethanolamine, n-C18:0), encoded by FHEAKKOM_02204.
- CTP(4-) + hydron + 1,2-ditetradec-7-enoyl-sn-glycerol 3-phosphate => CDP-1,2-ditetradec-7-enoylglycerol + diphosphate(3-) in the cytosol. CDP-diacylglycerol synthetase (n-C14:1), encoded by FHEAKKOM_01261.
- CDP-1,2-ditetradec-7-enoylglycerol + H2O => cytidine 5'-monophosphate(2-) + 2 hydron + 1,2-ditetradec-7-enoyl-sn-glycerol 3-phosphate in the cytosol. CDP-Diacylglycerol pyrophostatase (n-C14:1), encoded by FHEAKKOM_02109.
- H2O + 1,2-ditetradec-7-enoyl-sn-glycerol 3-phosphate => 1,2-di-(7Z-tetradecenoyl)-sn-glycerol + phosphate in the cytosol. Phosphatidate phosphatase (n-C14:1), encoded by FHEAKKOM_00129.
- 1,2-di-(7Z-tetradecenoyl)-sn-glycerol + ATP(4-) => ADP(3-) + hydron + 1,2-ditetradec-7-enoyl-sn-glycerol 3-phosphate in the cytosol. Diacylglycerol kinase (n-C14:1), encoded by FHEAKKOM_01972.
- hydron + NADH(2-) + Trans-octadec-2-enoyl-[acyl-carrier protein] => NAD(1-) + Octadecanoyl-ACP (n-C18:0ACP) in the cytosol. Enoyl-[acyl-carrier-protein] reductase (NADH) (n-C18:0), encoded by FHEAKKOM_00118.
- hydron + Octadecanoyl-ACP (n-C18:0ACP) + phosphate => Acyl carrier protein + Octadecanoyl-phosphate (n-C18:0) in the cytosol. Acyl-(acyl carrier protein):phosphate acyltransferase (C18:0), encoded by FHEAKKOM_00305 and FHEAKKOM_00309.